One subsystem of Model Exported from COBRA Toolbox (hongzhonglu/yeast_GEM_multi_omics_analysis), a genome-scale metabolic model of Saccharomyces cerevisiae S288C: 12 reactions and 14 genes.

reaction | equation | compartment | EC | gene rule | PMID
aspartate transaminase | 2-oxoglutarate + L-aspartate ⇌ L-glutamate + oxaloacetate | cytoplasm | - | AAT2 | -
L-alanine transaminase | 2-oxoglutarate + L-alanine ⇌ L-glutamate + pyruvate | cytoplasm | - | ALT1 | -
Monoamide of a dicarboxylic acid amidohydrolase | H2O + 2-Oxoglutaramate ⇌ 2-oxoglutarate + ammonium | cytoplasm | - | NIT3 | -
4-aminobutyrate transaminase | 2-oxoglutarate + gamma-aminobutyrate → L-glutamate + succinic semialdehyde | cytoplasm | - | UGA1 | -
aspartate transaminase | 2-oxoglutarate + L-aspartate ⇌ L-glutamate + oxaloacetate | cytoplasm | - | AAT2 | -
glutamate decarboxylase | H+ + L-glutamate → CO2 + gamma-aminobutyrate | cytoplasm | - | GAD1 | -
glutamine synthetase | ammonium + ATP + L-glutamate → ADP + H+ + L-glutamine + phosphate | cytoplasm | - | GLN1 | -
asparagine synthase (glutamine-hydrolysing) | ATP + H2O + L-aspartate + L-glutamine → AMP + diphosphate + H+ + L-asparagine + L-glutamate | cytoplasm | - | ASN2 or ASN1 | -
glutamate synthase (NADH2) | 2-oxoglutarate + H+ + L-glutamine + NADH → 2 L-glutamate + NAD | cytoplasm | - | GLT1 | -
glutamine-fructose-6-phosphate transaminase | D-fructose 6-phosphate + L-glutamine → alpha-D-glucosamine 6-phosphate + L-glutamate | cytoplasm | - | YMR084W or GFA1 | -
succinate-semialdehyde dehydrogenase (NADP) | H2O + NADP(+) + succinic semialdehyde → 2 H+ + NADPH + succinate | cytoplasm | - | UGA2 | -
glutamate dehydrogenase (NADP) | 2-oxoglutarate + ammonium + H+ + NADPH → H2O + L-glutamate + NADP(+) | cytoplasm | - | GDH3 or GDH1 | -

Genes: UGA1, ASN2, ASN1, AAT2, GAD1, GDH3, GDH1, GLT1, GLN1, YMR084W, GFA1, ALT1, UGA2, NIT3

Subsystem: Alanine, aspartate and glutamate metabolism